One subsystem of Path2Models BMID000000140282, a genome-scale metabolic model of Magnetococcus sp. (strain MC-1): 5 reactions and 2 genes.
The model assigns no subsystems; reactions are grouped by the KEGG pathway of their KEGG reaction, so a group may be only a fragment of its pathway. Arrows are two-way because the pipeline did not curate directions.

1. 3-hydroxy-5-methylhex-4-enoyl-CoA hydro-lyase, EC 4.2.1.-, 4.2.1.17
   H2O + (2E)-5-methylhexa-2,4-dienoyl-CoA <=> 3-hydroxy-5-methylhex-4-enoyl-CoA  (intracellular)
   Genes: Mmc1_3556
   KEGG R08093

2. 3-hydroxy-5-methylhex-4-enoyl-CoA:NAD+ oxidoreductase, EC 1.1.1.35
   H(+) + NADH(2-) + 5-methyl-3-oxo-4-hexenoyl-CoA <=> 3-hydroxy-5-methylhex-4-enoyl-CoA + NAD(+)  (intracellular)
   Genes: Mmc1_3556
   KEGG R08094

3. R08087, EC 1.2.1.-
   H2O + (R)-(+)-citronellal + NAD(+) <=> H(+) + H(+) + NADH(2-) + citronellate  (intracellular)
   Genes: Mmc1_0829
   KEGG R08087

4. R08096, EC 1.2.1.-
   H2O + (S)-(-)-citronellal + NAD(+) <=> H(+) + H(+) + NADH(2-) + citronellate  (intracellular)
   Genes: Mmc1_0829
   KEGG R08096

5. R08086, EC 1.2.1.-, 1.2.1.86
   2 H(+) + NADH(2-) + geranate <=> geranial + H2O + NAD(+)  (intracellular)
   Genes: Mmc1_0829
   KEGG R08086

Subsystem: Geraniol degradation